Reactions with no subsystem in Salmonella enterica subsp. arizonae serovar 62:z4,z23:- str. RSK2980 (part 5 of 6)
Subsystem of Path2Models BMID000000141069, a genome-scale metabolic model of Salmonella enterica subsp. arizonae serovar 62:z4,z23:- str. RSK2980. It holds 889 reactions and 576 genes.

580. (S)-Propane-1,2-diol:NAD+ oxidoreductase, EC 1.1.1.77
   H(+) + NADH(2-) + (S)-lactaldehyde ⇌ (S)-propane-1,2-diol + NAD(+)  (intracellular)
   Genes: MetaCyc_GH9O_3690_MONOMER

581. MNXR22552_i, EC 1.1.1.-
   NADH(2-) + CO(2) + D-ribulose 5-phosphate(2-) ⇌ 6-phosphonatooxy-D-gluconate + NAD(+)  (intracellular)

582. 4-(phosphonooxy)threonine:NAD oxidoreductase, EC 1.1.1.262
   NADH(2-) + 3-ammonio-2-oxopropyl phosphate(1-) + CO(2) ⇌ 4-(phosphonooxy)-L-threonine + NAD(+)  (intracellular)
   Genes: MetaCyc_GH9O_115_MONOMER or MetaCyc_GH9O_201_MONOMER

583. MNXR61444_i, EC 1.1.1.211, 1.1.1.35
   H(+) + NADH(2-) + 3-oxo-fatty acyl-CoA(4-) ⇌ a (3S)-3-hydroxyacyl-CoA + NAD(+)  (intracellular)
   Genes: MetaCyc_GH9O_4929_MONOMER

584. MNXR20333_i, EC 4.2.1.17, 4.2.1.74
   H2O + a trans-2-enoyl-CoA ⇌ a (3S)-3-hydroxyacyl-CoA  (intracellular)
   Genes: MetaCyc_GH9O_577_MONOMER

585. MNXR20609_i, EC 5.1.2.3
   a (3R)-3-hydroxyacyl-CoA ⇌ a (3S)-3-hydroxyacyl-CoA  (intracellular)
   Genes: MetaCyc_GH9O_4929_MONOMER

586. MNXR22918_i, EC 1.8.1.4
   H(+) + NADH(2-) + an [apo BCAA dehydrogenase E2 protein] N6-lipoyl-L-lysine ⇌ an [apo BCAA dehydrogenase E2 protein] N6-dihydrolipoyl-L-lysine + NAD(+)  (intracellular)
   Genes: MetaCyc_GH9O_191_MONOMER

587. MNXR61473_i, EC 1.8.1.4
   H(+) + NADH(2-) + a [lipoyl-carrier protein] N6-lipoyl-L-lysine ⇌ a [lipoyl-carrier protein] N6-dihydrolipoyl-L-lysine + NAD(+)  (intracellular)
   Genes: MetaCyc_GH9O_191_MONOMER

588. RXN-13872
   NAD(+) ⇌ cyclic ADP-ribose: C15H20N5O13P2 + nicotinamide  (intracellular)

589. RXN-13873
   cyclic ADP-ribose: C15H20N5O13P2 + H2O ⇌ ADP-D-ribose + H(+)  (intracellular)

590. Dihydrolipoamide:NAD+ oxidoreductase, EC 1.8.1.4
   H(+) + NADH(2-) + lipoamide ⇌ (R)-dihydrolipoamide + NAD(+)  (intracellular)
   Genes: MetaCyc_GH9O_191_MONOMER

591. MNXR22345_i, EC 1.1.1.35
   H(+) + NADH(2-) + 3-[(3aS,4S,5R,7aS)-5-hydroxy-7a-methyl-1-oxo-octahydro-1H-inden-4-yl]-3-oxopropanoyl-CoA ⇌ NAD(+) + 3-[(3aS,4S,5R,7aS)-5-hydroxy-7a-methyl-1-oxo-octahydro-1H-inden-4-yl]-3-hydroxypropanoyl-CoA  (intracellular)

592. MNXR22344_i, EC 4.2.1.-
   H2O + (2E)-3-[(3aS,4S,5R,7aS)-5-hydroxy-7a-methyl-1-oxo-octahydro-1H-inden-4-yl]prop-2-enoyl-CoA ⇌ 3-[(3aS,4S,5R,7aS)-5-hydroxy-7a-methyl-1-oxo-octahydro-1H-inden-4-yl]-3-hydroxypropanoyl-CoA  (intracellular)

593. acetyl-CoA:acetoin O-acetyltransferase, EC 2.3.1.190
   H(+) + NADH(2-) + acetyl-CoA(4-) + acetaldehyde ⇌ CoA + acetoin + NAD(+)  (intracellular)
   Genes: MetaCyc_GH9O_845_MONOMER

594. MNXR24085_i, EC 1.14.13.1
   2 H(+) + NADH(2-) + 5-chlorosalicylate + dioxygen ⇌ CO(2) + H2O + 4-chlorocatechol + NAD(+)  (intracellular)
   Genes: MetaCyc_GH9O_839_MONOMER

595. MNXR24084_i, EC 1.14.13.1
   2 H(+) + NADH(2-) + 4-chlorosalicylate + dioxygen ⇌ CO(2) + H2O + 4-chlorocatechol + NAD(+)  (intracellular)
   Genes: MetaCyc_GH9O_839_MONOMER

596. MNXR37884_i, EC 2.3.1.41
   CO(2) + a 3-oxo-myristoyl-[acp] + holo-[acyl-carrier protein] ⇌ a dodecanoyl-[acp] + a malonyl-[acp]  (intracellular)

597. MNXR37883_i, EC 2.3.1.41
   CO(2) + a 3-oxo-dodecanoyl-[acp] + holo-[acyl-carrier protein] ⇌ a decanoyl-[acp] + a malonyl-[acp]  (intracellular)

598. MNXR37881_i, EC 2.3.1.41
   CO(2) + a 3-oxo-octanoyl-[acp] + holo-[acyl-carrier protein] ⇌ a malonyl-[acp] + a hexanoyl-[acp]  (intracellular)

599. MNXR37315_i, EC 2.3.1.41
   a 3-oxo-cis-Δ7-tetradecenoyl-[acp] + CO(2) + holo-[acyl-carrier protein] ⇌ a cis-Δ5-dodecenoyl-[acp] + a malonyl-[acp]  (intracellular)

600. MNXR24132_i, EC 1.3.1.10
   H(+) + a trans-Δ3-cis-Δ5-dodecenoyl-[acp] + NADPH ⇌ a cis-Δ5-dodecenoyl-[acp] + NADP(+)  (intracellular)

601. MNXR32099_i, EC 1.3.1.54
   H(+) + NADPH + precorrin-6A ⇌ NADP(+) + precorrin-6B  (intracellular)
   Genes: MetaCyc_GH9O_1077_MONOMER

602. nitric oxide, NADPH2:oxygen oxidoreductase, EC 1.14.12.17
   H(+) + 2 nitrate + NADP(+) ⇌ 2 nitric oxide + 2 dioxygen + NADPH  (intracellular)
   Genes: MetaCyc_GH9O_371_MONOMER

603. MNXR22275_i, EC 1.7.9.-
   H2O + 2 an oxidized pseudoazurin + dinitrogen oxide ⇌ 2 H(+) + a reduced pseudoazurin + 2 nitric oxide  (intracellular)
   Genes: MetaCyc_GH9O_3524_MONOMER

604. MNXR62050_i, EC 1.7.2.5
   H2O + 2 ferricytochrome c + dinitrogen oxide ⇌ 2 H(+) + 2 a reduced c-type cytochrome + 2 nitric oxide  (intracellular)
   Genes: MetaCyc_GH9O_3523_MONOMER or MetaCyc_GH9O_3524_MONOMER

605. MNXR61999_i, EC 1.1.2.3
   (S)-lactate + 2 ferricytochrome c ⇌ 2 a reduced c-type cytochrome + pyruvate  (intracellular)
   Genes: MetaCyc_GH9O_4579_MONOMER

606. MNXR63083_i, EC 1.7.2.-
   3 H(+) + a reduced c-type cytochrome + nitric oxide ⇌ ferricytochrome c + hydroxylamine  (intracellular)

607. MNXR61914_i, EC 1.9.3.1
   2 H2O + 4 ferricytochrome c ⇌ 4 a reduced c-type cytochrome + dioxygen  (intracellular)

608. MNXR62554_i, EC 1.7.2.4
   H2O + 2 ferricytochrome c + dinitrogen ⇌ 2 H(+) + 2 a reduced c-type cytochrome + dinitrogen oxide  (intracellular)

609. MNXR61471_i, EC 1.7.2.2
   7 H(+) + nitrite + 6 a reduced c-type cytochrome ⇌ NH4(+) + 2 H2O + 6 ferricytochrome c  (intracellular)
   Genes: MetaCyc_GH9O_4314_MONOMER

610. MNXR62051_i, EC 1.7.2.1
   H2O + nitric oxide + ferricytochrome c ⇌ 2 H(+) + nitrite + a reduced c-type cytochrome  (intracellular)
   Genes: MetaCyc_GH9O_4314_MONOMER

611. MNXR62049_i, EC 1.9.6.1
   nitrite + ferricytochrome ⇌ nitrate + ferrocytochrome  (intracellular)
   Genes: MetaCyc_GH9O_731_MONOMER

612. MNXR24220_i, EC 1.7.2.2
   7 H(+) + nitrite + 6 a reduced cytochrome c552 ⇌ 6 an oxidized cytochrome c552 + NH4(+) + 2 H2O  (intracellular)
   Genes: MetaCyc_GH9O_4314_MONOMER or MetaCyc_GH9O_5266_MONOMER

613. MNXR24226_i
   H(+) + NH4(+) ⇌ NH4(+)  (intracellular)

614. MNXR21397_i, EC 6.3.1.-
   H(+) + diphosphate(3-) + N-acetylmuramoyl-L-alanyl-D-isoglutaminyl-N-(β-D-asparaginyl)-L-lysyl-D-alanyl-D-alanine-diphosphoundecaprenyl-N-acetylglucosamine + AMP ⇌ N-acetylmuramoyl-L-alanyl-D-isoglutaminyl-N-(β-D-asparatyl)-L-lysyl-D-alanyl-D-alanine-diphosphoundecaprenyl-N-acetylglucosamine + NH4(+) + ATP  (intracellular)
   Genes: MetaCyc_GH9O_4811_MONOMER

615. MNXR57681_i, EC 3.5.1.-, 3.5.1.19
   pyrazinecarboxamide + H2O ⇌ pyrazine-2-carboxylate + NH4(+)  (intracellular)
   Genes: MetaCyc_GH9O_2048_MONOMER

616. MNXR37222_i, EC 2.5.1.61
   4 H(+) + H2O + 4 porphobilinogen(1-) ⇌ 4 H(+) + 4 NH4(+) + hydroxymethylbilane  (intracellular)
   Genes: MetaCyc_GH9O_4876_MONOMER

617. MNXR32575_i, EC 4.2.1.75
   H2O + uroporphyrinogen III(8-) ⇌ hydroxymethylbilane  (intracellular)
   Genes: MetaCyc_GH9O_4875_MONOMER

618. MNXR24109_i, EC 3.5.4.-
   H2O + [tRNAArg2]-adenosine34 ⇌ NH4(+) + [tRNAArg2]-inosine34  (intracellular)
   Genes: MetaCyc_GH9O_356_MONOMER

619. MNXR63351_i
   2 H(+) + H2O + dioxygen + 4-Imidazolone-5-propanoate ⇌ NH4(+) + formate + 4-oxoglutaramate  (intracellular)

620. MNXR37985_i
   H2O + 4-deoxy-4-formamido-α-L-arabinopyranosyl ditrans,octacis-undecaprenyl phosphate ⇌ 4-amino-4-deoxy-alpha-L-arabinopyranosyl ditrans,octacis-undecaprenyl phosphate + formate  (intracellular)

621. MNXR63857_i, EC 2.4.2.43
   2 4-amino-4-deoxy-alpha-L-arabinopyranosyl ditrans,octacis-undecaprenyl phosphate + Kdo2-lipid A(6-) ⇌ (beta-L-Ara4N)2-(KDO)2-lipid A(2-) + 2 ditrans,octacis-undecaprenyl phosphate  (intracellular)
   Genes: MetaCyc_GH9O_678_MONOMER

622. MNXR63867_i, EC 2.7.8.30
   UDP + 4-deoxy-4-formamido-α-L-arabinopyranosyl ditrans,octacis-undecaprenyl phosphate ⇌ UDP-4-deoxy-4-formamido-beta-L-arabinose + ditrans,octacis-undecaprenyl phosphate  (intracellular)
   Genes: MetaCyc_GH9O_681_MONOMER

623. glycinamide ribonucleotide transformylase, EC 2.1.2.-
   H(+) + N(2)-formyl-N(1)-(5-phospho-D-ribosyl)glycinamide(2-) + ADP + phosphate ⇌ ATP + formate + N(1)-(5-phospho-D-ribosyl)glycinamide(1-)  (intracellular)
   Genes: MetaCyc_GH9O_442_MONOMER or MetaCyc_GH9O_1284_MONOMER

624. MNXR22864_i
   H2O + formyl-isoglutamine ⇌ formate + L-isoglutamine  (intracellular)

625. MNXR62898_i, EC 4.1.99.-
   H2O + octadecanal ⇌ H(+) + heptadecane + formate  (intracellular)

626. Octadecanal alkane-lyase, EC 4.1.99.5
   H2O + heptadecane + formate + 2 NADP(+) ⇌ H(+) + octadecanal + dioxygen + 2 NADPH  (intracellular)

627. MNXR62451_i, EC 1.2.1.80
   H(+) + NADPH + a stearoyl-[acp] ⇌ octadecanal + NADP(+) + holo-[acyl-carrier protein]  (intracellular)

628. MNXR62885_i, EC 6.2.1.20
   diphosphate(3-) + AMP + a palmitoyl-[acp] ⇌ palmitate + ATP + holo-[acyl-carrier protein]  (intracellular)

629. RXN3O-1803
   a palmitoyl-[acp] + a malonyl-[acp] ⇌ a 3-oxo-stearoyl-[acp] + CO(2) + holo-[acyl-carrier protein]  (intracellular)

630. MNXR62886_i, EC 6.2.1.20
   stearate + ATP + holo-[acyl-carrier protein] ⇌ diphosphate(3-) + AMP + a stearoyl-[acp]  (intracellular)

631. MNXR24126_i
   diphosphate(3-) + AMP + a tRNA 2-thiouridine34 + a [TusE sulfur carrier protein]-L-cysteine ⇌ a tRNA uridine34 + a [TusE sulfur carrier protein]-S-sulfanylcysteine + ATP  (intracellular)
   Genes: MetaCyc_GH9O_2277_MONOMER

632. MNXR54932_i, EC 6.2.1.20
   ATP + laurate + holo-[acyl-carrier protein] ⇌ diphosphate(3-) + AMP + a dodecanoyl-[acp]  (intracellular)
   Genes: MetaCyc_GH9O_3736_MONOMER

633. MNXR63196_i, EC 6.3.4.19
   2 H(+) + diphosphate(3-) + AMP + a [tRNAIle2]-2-lysidine34 ⇌ a [tRNAIle2]-cytidine34 + ATP + L-lysinium(1+)  (intracellular)
   Genes: MetaCyc_GH9O_300_MONOMER

634. MNXR62640_i, EC 2.5.1.3
   2 H(+) + 2-Methyl-4-amino-5-hydroxymethylpyrimidine diphosphate + 2-(2-carboxy-4-methylthiazol-5-yl)ethyl phosphate ⇌ diphosphate(3-) + CO(2) + thiamine(1+) monophosphate(2-)  (intracellular)
   Genes: MetaCyc_GH9O_5142_MONOMER

635. MNXR24053_i
   CO(2) + Cl(-) + protoanemonin ⇌ (2-chloro-5-oxo-2,5-dihydro-2-furyl)acetate  (intracellular)

636. MNXR13050_i
   H2O + (2-chloro-5-oxo-2,5-dihydro-2-furyl)acetate ⇌ 2 H(+) + Cl(-) + maleylacetate  (intracellular)

637. MNXR61974_i, EC 2.5.1.18
   H(+) + 2,4-dinitrophenyl-S-glutathione + Cl(-) ⇌ 1-chloro-2,4-dinitrobenzene + glutathione  (intracellular)
   Genes: MetaCyc_GH9O_3912_MONOMER or MetaCyc_GH9O_4566_MONOMER

638. MNXR62674_i, EC 1.8.4.9
   3 H(+) + selenous acid + AMP + glutathione disulfide(2-) ⇌ 2 H(+) + adenosine 5'-phosphoselenate + 2 glutathione  (intracellular)

639. MNXR23095_i
   glutathione + intracellular S0 ⇌ S-sulfanylglutathionate(1-)  (intracellular)

640. MNXR37333_i
   2 H(+) + 2 S-sulfanylglutathionate(1-) ⇌ bisorganyltrisulfane + hydrogen sulfide  (intracellular)

641. MNXR20655_i, EC 1.8.4.-
   2 glutathione + an oxidized glutaredoxin ⇌ glutathione disulfide(2-) + a reduced glutaredoxin  (intracellular)

642. MNXR24028_i, EC 1.20.4.1
   H2O + arsenite(1-) + an oxidized glutaredoxin ⇌ a reduced glutaredoxin + arsenate(2-)  (intracellular)
   Genes: MetaCyc_GH9O_5408_MONOMER

643. MNXR37677_i, EC 2.4.2.1
   purine ribonucleoside + arsenate(2-) ⇌ ribose-1-arsenate + purine nucleobase  (intracellular)
   Genes: MetaCyc_GH9O_532_MONOMER or MetaCyc_GH9O_5740_MONOMER

644. RXN-14029
   a purine 2'-deoxyribonucleoside: + phosphate ⇌ purine nucleobase + 2-deoxy-alpha-D-ribose 1-phosphate(2-)  (intracellular)
   Genes: MetaCyc_GH9O_532_MONOMER or MetaCyc_GH9O_5740_MONOMER

645. MNXR37237_i, EC 2.4.2.1
   purine ribonucleoside + phosphate ⇌ alpha-D-ribose 1-phosphate(2-) + purine nucleobase  (intracellular)
   Genes: MetaCyc_GH9O_532_MONOMER or MetaCyc_GH9O_5740_MONOMER

646. R03758, EC 1.1.1.103
   2 H(+) + L-2-amino-3-oxobutanoate ⇌ ammonioacetone + CO(2)  (intracellular)

647. MNXR24112_i, EC 1.2.4.1
   H(+) + pyruvate + a [pyruvate dehydrogenase E2 protein] N6-lipoyl-L-lysine ⇌ CO(2) + a [pyruvate dehydrogenase E2 protein] N6-S-acetyldihydrolipoyl-L-lysine  (intracellular)
   Genes: MetaCyc_GH9O_188_MONOMER or MetaCyc_GH9O_2586_MONOMER

648. MNXR62612_i
   Thiamine diphosphate + a [pyruvate dehydrogenase E2 protein] N6-S-acetyldihydrolipoyl-L-lysine ⇌ a [pyruvate dehydrogenase E2 protein] N6-lipoyl-L-lysine + 2-Hydroxyethyl-ThPP  (intracellular)
   Genes: MetaCyc_GH9O_188_MONOMER or MetaCyc_GH9O_2586_MONOMER

649. 2-Acetolactate pyruvate-lyase (carboxylating), EC 2.2.1.6
   pyruvate + 2-Hydroxyethyl-ThPP ⇌ H(+) + 2-acetyllactate + Thiamine diphosphate  (intracellular)
   Genes: SARI_02886 or SARI_02887 or SARI_03750 or SARI_03751 or SARI_03853 or SARI_03854

650. MNXR57101_i, EC 2.7.6.2
   H(+) + AMP + Thiamine diphosphate ⇌ ATP + thiamine(1+)  (intracellular)

651. MNXR5103_i, EC 2.7.1.89
   H(+) + thiamine(1+) monophosphate(2-) + ADP ⇌ ATP + thiamine(1+)  (intracellular)
   Genes: MetaCyc_GH9O_2311_MONOMER

652. MNXR5047_i, EC 3.1.3.2
   H2O + thiamine(1+) monophosphate(2-) ⇌ thiamine(1+) + phosphate  (intracellular)
   Genes: MetaCyc_GH9O_5223_MONOMER

653. MNXR9219_i, EC 2.1.1.196
   2 H(+) + S-adenosyl-L-methionine + cobalt-precorrin-7 ⇌ CO(2) + S-adenosyl-L-homocysteine + cobalt-precorrin-8x  (intracellular)
   Genes: MetaCyc_GH9O_1072_MONOMER

654. MNXR37818_i
   cobalt-precorrin-8x ⇌ cobyrinate  (intracellular)
   Genes: MetaCyc_GH9O_1070_MONOMER

655. MNXR17541_i, EC 2.1.1.-
   H(+) + S-adenosyl-L-homocysteine + cobalt-precorrin-7 ⇌ S-adenosyl-L-methionine + cobalt-precorrin-6B  (intracellular)
   Genes: MetaCyc_GH9O_1072_MONOMER

656. MNXR1262_i
   H(+) + cobalt-precorrin-6A + NADPH ⇌ cobalt-precorrin-6B + NADP(+)  (intracellular)
   Genes: MetaCyc_GH9O_1077_MONOMER

657. 5,6,7,8-tetrahydropteridine:NADP+ oxidoreductase, EC 1.5.1.34
   H(+) + 6,7-dihydropteridine + NADPH ⇌ 5,6,7,8-tetrahydropteridine + NADP(+)  (intracellular)
   Genes: MetaCyc_GH9O_2979_MONOMER

658. MNXR22677_i
   H(+) + N-acetyl-L-2-aminoadipate 6-phosphate + NADPH ⇌ N-acetyl-L-2-aminoadipate semialdehyde + NADP(+) + phosphate  (intracellular)
   Genes: MetaCyc_GH9O_5096_MONOMER

659. MNXR37817_i, EC 2.1.1.133
   S-adenosyl-L-homocysteine + cobalt-precorrin-5A ⇌ S-adenosyl-L-methionine + cobalt-precorrin-4  (intracellular)
   Genes: MetaCyc_GH9O_1074_MONOMER

660. MNXR37816_i, EC 2.1.1.131
   H(+) + S-adenosyl-L-methionine + cobalt-precorrin-3 ⇌ S-adenosyl-L-homocysteine + cobalt-precorrin-4  (intracellular)
   Genes: MetaCyc_GH9O_1076_MONOMER

661. MNXR37815_i, EC 2.1.1.151
   H(+) + S-adenosyl-L-homocysteine + cobalt-precorrin-3 ⇌ S-adenosyl-L-methionine + cobalt-precorrin-2  (intracellular)
   Genes: MetaCyc_GH9O_1079_MONOMER

662. MNXR36765_i, EC 2.1.1.131
   2 H(+) + precorrin-4(8-) + S-adenosyl-L-homocysteine ⇌ S-adenosyl-L-methionine + precorrin-3B  (intracellular)
   Genes: MetaCyc_GH9O_1076_MONOMER

663. MNXR9218_i, EC 2.1.1.195
   2 H(+) + S-adenosyl-L-homocysteine + cobalt-precorrin-6A ⇌ S-adenosyl-L-methionine + cobalt-precorrin-5B  (intracellular)
   Genes: MetaCyc_GH9O_1071_MONOMER

664. MNXR9226_i, EC 3.7.1.12
   H2O + cobalt-precorrin-5A ⇌ H(+) + cobalt-precorrin-5B + acetaldehyde  (intracellular)
   Genes: MetaCyc_GH9O_1075_MONOMER

665. fluoroacetaldehyde:L-threonine aldehydetransferase, EC 2.2.1.8
   4-fluoro-L-threonine zwitterion + acetaldehyde ⇌ L-threonine zwitterion + fluoroacetaldehyde  (intracellular)

666. MNXR63891_i, EC 4.1.2.5
   2-amino-3-hydroxybutanoic acid ⇌ glycine + acetaldehyde  (intracellular)
   Genes: MetaCyc_GH9O_373_MONOMER

667. MNXR22261_i, EC 1.4.3.19
   H(+) + 2-iminoacetate + hydrogen peroxide ⇌ glycine + dioxygen  (intracellular)

668. MNXR3652_i, EC 1.5.3.2
   H2O + N(alpha)-methyl-L-tryptophan zwitterion + dioxygen ⇌ hydrogen peroxide + formaldehyde + L-tryptophan zwitterion  (intracellular)
   Genes: MetaCyc_GH9O_2367_MONOMER

669. methanol:hydrogen-peroxide oxidoreductase, EC 1.11.1.21, 1.11.1.6, 1.11.1.7
   2 H2O + formaldehyde ⇌ methanol + hydrogen peroxide  (intracellular)
   Genes: SARI_03550

670. MNXR37225_i, EC 3.1.1.11
   H2O + a pectin ⇌ methanol + a pectate  (intracellular)
   Genes: MetaCyc_GH9O_2730_MONOMER

671. MNXR22497_i, EC 3.1.1.11
   methanol + a homogalacturonan ⇌ methylesterified 1,4-α-D-galacturonosyl + H2O  (intracellular)
   Genes: MetaCyc_GH9O_2730_MONOMER

672. R09093
   (6R)-5,10-methylenetetrahydrofolate + H2O ⇌ formaldehyde + (6S)-5,6,7,8-tetrahydrofolate  (intracellular)

673. L-phenylalanine,tetrahydrobiopterin:oxygen oxidoreductase(4-hydroxylating), EC 1.14.16.1
   5,6,7,8-tetrahydrobiopterin + dioxygen + L-phenylalanine ⇌ 4a-hydroxytetrahydrobiopterin + L-tyrosine zwitterion  (intracellular)

674. MNXR57578_i, EC 4.1.99.19
   2 H(+) + 2-iminoacetate + 5'-deoxyadenosine + L-methionine zwitterion + 4-methylphenol + an oxidized electron acceptor ⇌ S-adenosyl-L-methionine + AH2 + L-tyrosine zwitterion  (intracellular)
   Genes: MetaCyc_GH9O_5138_MONOMER

675. MNXR24277_i
   S-adenosyl-L-homocysteine + a methylated ribosomal protein L11 ⇌ S-adenosyl-L-methionine + a non-methylated ribosomal protein L11  (intracellular)
   Genes: MetaCyc_GH9O_4204_MONOMER

676. MNXR64212_i, EC 2.1.1.35
   H(+) + S-adenosyl-L-homocysteine + a tRNA containing 5-methyluridine54 ⇌ S-adenosyl-L-methionine + a tRNA uridine54  (intracellular)
   Genes: MetaCyc_GH9O_5104_MONOMER

677. MNXR57399_i, EC 2.1.1.189
   H(+) + 5-methyluracil747 in 23S rRNA + S-adenosyl-L-homocysteine ⇌ uracil747 in 23S rRNA + S-adenosyl-L-methionine  (intracellular)
   Genes: MetaCyc_GH9O_3669_MONOMER

678. MNXR49698_i, EC 2.1.1.-
   S-adenosyl-L-homocysteine + a methylated methyl acceptor ⇌ S-adenosyl-L-methionine + a demethylated methyl acceptor  (intracellular)

679. S-Adenosyl-L-methionine:unsaturated-phospholipid methyltransferase (cyclizing), EC 2.1.1.79
   H(+) + S-adenosyl-L-homocysteine + a phospholipid cyclopropane fatty acid ⇌ a phospholipid olefinic fatty acid + S-adenosyl-L-methionine  (intracellular)
   Genes: MetaCyc_GH9O_1894_MONOMER

680. MNXR19361_i, EC 2.1.1.77
   H(+) + S-adenosyl-L-homocysteine + a protein L-β-isoaspartate α-methyl ester ⇌ S-adenosyl-L-methionine + a [protein]-L-β-isoaspartate  (intracellular)
   Genes: MetaCyc_GH9O_3631_MONOMER

681. MNXR22215_i
   2 Fe(2+) + 2 dioxygen ⇌ 2 Fe(3+) + 2 superoxide  (intracellular)

682. MNXR62621_i
   H(+) + Fe(2+) + hydrogen peroxide ⇌ Fe(3+) + H2O + hydroxyl  (intracellular)

683. MNXR62372_i
   H(+) + 8-oxo-dGTP ⇌ dGTP(3-) + hydroxyl  (intracellular)

684. MNXR62371_i
   H(+) + 8-oxo-GTP ⇌ GTP + hydroxyl  (intracellular)

685. superoxide:superoxide oxidoreductase, EC 1.15.1.1
   2 H(+) + 2 superoxide ⇌ hydrogen peroxide + dioxygen  (intracellular)
   Genes: MetaCyc_GH9O_1878_MONOMER or MetaCyc_GH9O_1888_MONOMER

686. R09996
   dioxygen + dinitrogen ⇌ 2 nitric oxide  (intracellular)

687. MNXR20832_i, EC 1.14.13.1
   2 H(+) + NADH(2-) + 5-methylsalicylate + dioxygen ⇌ CO(2) + H2O + NAD(+) + 4-methylcatechol  (intracellular)
   Genes: MetaCyc_GH9O_839_MONOMER

688. MNXR63219_i
   H(+) + a 2(R)-hydroperoxy fatty acid ⇌ CO(2) + H2O + fatty aldehyde  (intracellular)

689. MNXR62608_i, EC 4.1.1.32
   CO(2) + phosphoenolpyruvate + IDP ⇌ ITP(3-) + oxaloacetate  (intracellular)
   Genes: MetaCyc_GH9O_4345_MONOMER or MetaCyc_GH9O_5094_MONOMER

690. MNXR20176_i, EC 6.3.4.15
   a biotinylated [BCCP monomer] + diphosphate(3-) + AMP ⇌ a [biotin-carboxyl-carrier protein monomer] + ATP + biotin  (intracellular)
   Genes: MetaCyc_GH9O_5115_MONOMER

691. MNXR63936_i, EC 1.-.-.-
   thioredoxin + biotinate sulfoxide ⇌ thioredoxin disulfide + H2O + biotin  (intracellular)
   Genes: MetaCyc_GH9O_4517_MONOMER

692. Biotin:apo-[propionyl-CoA:carbon-dioxide ligase (ADP-forming)], EC 6.3.4.10
   diphosphate(3-) + AMP + [propionyl-CoA:carbon-dioxide ligase (ADP-forming)] ⇌ apo-[propionyl-CoA:carbon-dioxide ligase (ADP-forming)] + ATP + biotin  (intracellular)
   Genes: MetaCyc_GH9O_5115_MONOMER

693. Biotin:apo[methylmalonyl-CoA:pyruvate carboxyltransferase] ligase (AMP-forming), EC 6.3.4.11, 6.3.4.9
   ATP + biotin + a calmodulin L-lysine ⇌ diphosphate(3-) + AMP + [3-methylcrotonoyl-CoA:carbon-dioxide ligase(ADP-forming)]  (intracellular)
   Genes: MetaCyc_GH9O_5115_MONOMER

694. MNXR20058_i, EC 6.3.4.9
   diphosphate(3-) + AMP + [methylmalonyl-CoA:pyruvate carboxytransferase] ⇌ a apo-[methylmalonyl-CoA:pyruvate carboxytransferase] + ATP + biotin  (intracellular)
   Genes: MetaCyc_GH9O_5115_MONOMER

695. Acid:CoA ligase (AMP-forming), EC 6.2.1.2
   diphosphate(3-) + AMP + acyl-CoA ⇌ CoA + ATP + fatty acid anion  (intracellular)
   Genes: MetaCyc_GH9O_1981_MONOMER

696. Acyl phosphate phosphohydrolase, EC 3.6.1.7
   H(+) + fatty acid anion + phosphate ⇌ acyl monophosphate + H2O  (intracellular)
   Genes: MetaCyc_GH9O_2470_MONOMER

697. Acyl-CoA hydrolase, EC 3.1.2.18, 3.1.2.19, 3.1.2.20
   H2O + acyl-CoA ⇌ H(+) + CoA + fatty acid anion  (intracellular)
   Genes: MetaCyc_GH9O_3103_MONOMER

698. MNXR63924_i, EC 2.4.1.-
   2 H(+) + diphosphate(3-) + AMP + glutamyl-queuosine at position 34 of a tRNAAsp ⇌ ATP + L-glutamate + queuosine at position 34 of a tRNAAsp  (intracellular)
   Genes: MetaCyc_GH9O_235_MONOMER

699. MNXR62071_i, EC 2.7.7.19
   ATP + messenger RNA ⇌ diphosphate(3-) + messenger RNA  (intracellular)
   Genes: MetaCyc_GH9O_234_MONOMER

700. 2,3-dihydroxybenzoate:L-serine ligase, EC 6.3.2.14
   3 H(+) + 6 diphosphate(3-) + 6 AMP + enterobactin ⇌ 6 ATP + 3 2,3-dihydroxybenzoate + 3 L-serine  (intracellular)
   Genes: MetaCyc_GH9O_2960_MONOMER or MetaCyc_GH9O_2968_MONOMER

701. MNXR21418_i, EC 2.7.7.80
   a carboxy-adenylated small subunit of molybdopterin synthase + diphosphate(3-) ⇌ a small subunit of molybdopterin synthase + ATP  (intracellular)

702. MNXR63502_i, EC 2.7.7.75
   H(+) + ATP + molybdopterin(3-) ⇌ diphosphate(3-) + adenylyl-molybdopterin  (intracellular)
   Genes: MetaCyc_GH9O_8_MONOMER

703. adenylyl-molybdopterin:molybdate molybdate transferase (AMP-forming), EC 2.10.1.1
   H(+) + molybdic acid + adenylyl-molybdopterin ⇌ 3 H(+) + AMP + H2O + MoO2-molybdopterin cofactor  (intracellular)
   Genes: MetaCyc_GH9O_2648_MONOMER

704. MNXR64146_i, EC 6.2.1.-
   diphosphate(3-) + AMP + a (R)-2-hydroxy straight chain 2,3,4-saturated fatty acyl CoA ⇌ CoA + ATP + a (R)-2-hydroxy straight chain 2,3,4-saturated fatty acid  (intracellular)

705. MNXR61616_i, EC 2.7.7.61
   2 H(+) + a citrate lyase apo-[acyl-carrier protein] + 2'-(5''-triphosphoribosyl)-3'-dephospho-CoA ⇌ diphosphate(3-) + a citrate lyase holo-[acyl-carrier protein]  (intracellular)
   Genes: MetaCyc_GH9O_2933_MONOMER

706. MNXR63945_i, EC 3.1.7.2
   H(+) + diphosphate(3-) + GTP ⇌ H(+) + guanosine 3'-diphosphate 5'-triphosphate + H2O  (intracellular)
   Genes: MetaCyc_GH9O_4632_MONOMER

707. MNXR37323_i, EC 6.2.1.-
   diphosphate(3-) + AMP + OPC8-CoA ⇌ CoA + ATP + 3-oxo-2-(cis-2'-pentenyl)-cyclopentane-1-octanoate  (intracellular)

708. MNXR61474_i, EC 1.8.4.12
   thioredoxin + a protein-L-methionine-(R)-S-oxide ⇌ thioredoxin disulfide + H2O + L-methionine zwitterion  (intracellular)
   Genes: MetaCyc_GH9O_2051_MONOMER

709. Formyl-L-methionyl peptide amidohydrolase, EC 3.5.1.88
   H2O + formyl-L-methionyl peptide ⇌ H(+) + formate + methionyl peptide  (intracellular)
   Genes: MetaCyc_GH9O_4238_MONOMER

710. 2,3-diaminopropanoate ammonia-lyase (adding water; pyruvate-forming), EC 4.3.1.15
   H(+) + 3-amino-L-alanine + H2O ⇌ 2 NH4(+) + pyruvate  (intracellular)
   Genes: MetaCyc_GH9O_2503_MONOMER

711. MNXR61446_i, EC 1.1.2.5
   2 H(+) + 2 a reduced cytochrome c-553 + pyruvate ⇌ 2 an oxidized cytochrome c-553 + (R)-lactate  (intracellular)
   Genes: MetaCyc_GH9O_850_MONOMER or MetaCyc_GH9O_1622_MONOMER

712. MNXR61613_i, EC 2.7.3.9
   pyruvate + 3'-phospho-L-histidine ⇌ a [protein]-L-histidine + phosphoenolpyruvate  (intracellular)
   Genes: MetaCyc_GH9O_520_MONOMER

713. 3-mercaptopyruvate:cyanide sulfurtransferase, EC 2.8.1.2
   H(+) + pyruvate + isothiocyanic acid ⇌ H(+) + 3-mercaptopyruvate + hydrogen cyanide  (intracellular)
   Genes: MetaCyc_GH9O_403_MONOMER

714. MNXR22557_i
   pyruvate + hydroxylamine ⇌ H2O + pyruvate oxime  (intracellular)

715. MNXR61854_i, EC 4.1.3.3
   pyruvate + N-acetyl-alpha-D-mannosamine ⇌ N-acetylneuraminate  (intracellular)
   Genes: MetaCyc_GH9O_4153_MONOMER

716. MNXR63875_i, EC 6.4.1.2
   a biotinylated [BCCP dimer] + malonyl-CoA ⇌ a carboxylated-biotinylated [BCCP dimer] + acetyl-CoA(4-)  (intracellular)

717. MNXR22346_i, EC 3.1.2.-
   H2O + 3-[(3aS,4S,5R,7aS)-5-hydroxy-7a-methyl-1-oxo-octahydro-1H-inden-4-yl]-3-oxopropanoyl-CoA ⇌ H(+) + 3-[(3aS,4S,5R,7aS)-5-hydroxy-7a-methyl-1-oxo-octahydro-1H-indene-4-carboxylate + acetyl-CoA(4-)  (intracellular)

718. MNXR20332_i, EC 5.3.3.8
   a cis-3-enoyl-CoA ⇌ a trans-2-enoyl-CoA  (intracellular)
   Genes: MetaCyc_GH9O_4929_MONOMER

719. MNXR61807_i, EC 3.4.24.-, 3.4.24.55, 3.4.24.76, 3.4.24.77
   H2O + protein polypeptide chain ⇌ a peptide  (intracellular)
   Genes: MetaCyc_GH9O_568_MONOMER or MetaCyc_GH9O_887_MONOMER or MetaCyc_GH9O_1288_MONOMER or MetaCyc_GH9O_1526_MONOMER or MetaCyc_GH9O_2045_MONOMER or MetaCyc_GH9O_4075_MONOMER or MetaCyc_GH9O_4186_MONOMER

720. ATP:protein phosphotransferase, EC 2.7.1.13, 2.7.11.1, 2.7.11.10, 2.7.11.11, 2.7.11.12, 2.7.11.13, 2.7.11.17, 2.7.11.21, 2.7.11.22, 2.7.11.24, 2.7.11.25, 2.7.11.30, 2.7.11.8, 2.7.11.9, 2.7.12.1, 2.7.12.2
   ATP + protein polypeptide chain ⇌ a phosphoprotein + ADP  (intracellular)
   Genes: MetaCyc_GH9O_4945_MONOMER

721. Phosphoprotein phosphohydrolase, EC 3.1.3.16
   H2O + a phosphoprotein ⇌ protein polypeptide chain + phosphate  (intracellular)
   Genes: MetaCyc_GH9O_3607_MONOMER

722. L-Leucyl-tRNA:protein leucyltransferase, EC 2.3.2.6
   Leu-tRNA(Leu) + protein polypeptide chain ⇌ L-leucyl-protein + polynucleotide  (intracellular)
   Genes: MetaCyc_GH9O_2564_MONOMER

723. MNXR61873_i, EC 3.1.1.29
   H2O + N-substituted aminoacyl-tRNA ⇌ an N-substituted amino acid + polynucleotide  (intracellular)
   Genes: MetaCyc_GH9O_1441_MONOMER

724. MNXR63853_i
   polynucleotide ⇌ tRNA containing 5,6-dihydrouridine  (intracellular)
   Genes: MetaCyc_GH9O_840_MONOMER or MetaCyc_GH9O_4208_MONOMER or MetaCyc_GH9O_5215_MONOMER

725. MNXR63856_i
   sn-glycerol 1-phosphate(2-) + a diacylglycerol prolipoprotein ⇌ a prolipoprotein + sn-glycerol 3-phosphate(2-)  (intracellular)
   Genes: MetaCyc_GH9O_3724_MONOMER

726. MNXR63889_i
   H(+) + ADP + 3-(3-sn-phosphatidyl)-sn-glycerol 1-phosphate ⇌ ATP + sn-glycerol 3-phosphate(2-)  (intracellular)
   Genes: MetaCyc_GH9O_881_MONOMER

727. UDP-N-acetylmuramoyl-L-alanyl-D-glutamyl-6-carboxy-L-lysyl-D-alanyl-D-alanine carboxypeptidase, EC 3.4.17.8
   D-alanine zwitterion + UDP-N-acetylmuramoyl-L-alanyl-D-glutamyl-meso-2,6-diaminoheptanedioate-D-alanine(4-) ⇌ UDP-N-acetylmuramoyl-L-alanyl-D-glutamyl-6-carboxy-L-lysyl-D-alanyl-D-alanine + H2O  (intracellular)
   Genes: MetaCyc_GH9O_1039_MONOMER or MetaCyc_GH9O_4106_MONOMER

728. MNXR62278_i, EC 3.4.16.4
   H(+) + a peptidoglycan with D,D cross-link (S. aureus) + 4 D-alanine zwitterion + Undecaprenyl diphosphate ⇌ 2 a peptidoglycan dimer (S. aureus) + 3 H2O  (intracellular)
   Genes: MetaCyc_GH9O_1039_MONOMER or MetaCyc_GH9O_4106_MONOMER

729. MNXR62348_i, EC 3.4.16.4
   a peptidoglycan dimer (meso-diaminopimelate containing) + 2 H2O ⇌ a peptidoglycan with D,D cross-links (meso-diaminopimelate containing) + 2 D-alanine zwitterion + Undecaprenyl diphosphate  (intracellular)
   Genes: MetaCyc_GH9O_1039_MONOMER or MetaCyc_GH9O_4106_MONOMER

730. MNXR62358_i, EC 3.4.16.4
   H(+) + a peptidoglycan with D,D cross-link (E. faecium) + 4 D-alanine zwitterion + Undecaprenyl diphosphate ⇌ 2 a peptidoglycan dimer (E. faeciums) + 3 H2O  (intracellular)
   Genes: MetaCyc_GH9O_1039_MONOMER or MetaCyc_GH9O_4106_MONOMER

731. MNXR19851_i, EC 3.4.16.4
   D-alanine zwitterion + a N-acetylglucosamine--N-acetylmuramyl-(tetrapeptide) pyrophosphoryl-undecaprenol ⇌ a lipid II + H2O  (intracellular)
   Genes: MetaCyc_GH9O_1039_MONOMER or MetaCyc_GH9O_4106_MONOMER